Model Exported from COBRA Toolbox (emilpaulitz/PCM), a genome-scale metabolic model of an organism or community that the file does not name: subsystems with one or two reactions (part 1 of 3)

MetaCyc:L-glutamate biosynthesis V
1. L-glutamate:ferredoxin oxidoreductase (transaminating), EC 1.4.7.1
   alpha-Ketoglutarate, 2-Oxoglutarate + Glutamine + 2 H+, proton + 2 Reduced ferredoxin → 2 Glutamate + 2 Oxidized ferredoxin  (chloroplast)
   Genes: LOC125213241 or LOC125213411 or lcl_NC_062967.1_prot_XP_047969628.1_6877 or lcl_NC_062967.1_prot_XP_047969897.1_1258 or lcl_NC_062967.1_prot_XP_047969898.1_1259 or lcl_NC_062967.1_prot_XP_047969899.1_1260 or lcl_NC_062967.1_prot_XP_047969900.1_1261 or lcl_NC_062970.1_prot_XP_047951227.1_1432

MetaCyc:ammonia assimilation cycle II
1. L-glutamate:ferredoxin oxidoreductase (transaminating), EC 1.4.7.1
   alpha-Ketoglutarate, 2-Oxoglutarate + Glutamine + 2 H+, proton + 2 Reduced ferredoxin → 2 Glutamate + 2 Oxidized ferredoxin  (chloroplast)
   Genes: LOC125213241 or LOC125213411 or lcl_NC_062967.1_prot_XP_047969628.1_6877 or lcl_NC_062967.1_prot_XP_047969897.1_1258 or lcl_NC_062967.1_prot_XP_047969898.1_1259 or lcl_NC_062967.1_prot_XP_047969899.1_1260 or lcl_NC_062967.1_prot_XP_047969900.1_1261 or lcl_NC_062970.1_prot_XP_047951227.1_1432
2. Gln synthetase, EC 6.3.1.2
   Adenosine 5-triphosphate + Ammonia + Glutamate → Adenosine 5-diphosphate + Orthophosphate + Glutamine + H+, proton  (chloroplast)
   Genes: LOC125222952 or lcl_NC_062965.1_prot_XP_047955319.1_1778 or lcl_NC_062967.1_prot_XP_047968488.1_4141 or lcl_NC_062967.1_prot_XP_047970944.1_9348 or lcl_NC_062967.1_prot_XP_047970945.1_9347 or lcl_NC_062968.1_prot_XP_047981815.1_7925 or lcl_NC_062968.1_prot_XP_047981816.1_7926 or lcl_NC_062970.1_prot_XP_047950618.1_4275

MetaCyc:glutamate-glutamine shuttle
1. L-glutamate:ferredoxin oxidoreductase (transaminating), EC 1.4.7.1
   alpha-Ketoglutarate, 2-Oxoglutarate + Glutamine + 2 H+, proton + 2 Reduced ferredoxin → 2 Glutamate + 2 Oxidized ferredoxin  (chloroplast)
   Genes: LOC125213241 or LOC125213411 or lcl_NC_062967.1_prot_XP_047969628.1_6877 or lcl_NC_062967.1_prot_XP_047969897.1_1258 or lcl_NC_062967.1_prot_XP_047969898.1_1259 or lcl_NC_062967.1_prot_XP_047969899.1_1260 or lcl_NC_062967.1_prot_XP_047969900.1_1261 or lcl_NC_062970.1_prot_XP_047951227.1_1432
2. Gln synthetase, EC 6.3.1.2
   Adenosine 5-triphosphate + Ammonia + Glutamate → Adenosine 5-diphosphate + Orthophosphate + Glutamine + H+, proton  (chloroplast)
   Genes: LOC125222952 or lcl_NC_062965.1_prot_XP_047955319.1_1778 or lcl_NC_062967.1_prot_XP_047968488.1_4141 or lcl_NC_062967.1_prot_XP_047970944.1_9348 or lcl_NC_062967.1_prot_XP_047970945.1_9347 or lcl_NC_062968.1_prot_XP_047981815.1_7925 or lcl_NC_062968.1_prot_XP_047981816.1_7926 or lcl_NC_062970.1_prot_XP_047950618.1_4275

Isoquinoline alkaloid biosynthesis
1. 1,2-benzenediol:oxygen oxidoreductase, EC 1.10.3.1, 1.14.18.1
   O2, oxygen + 2 L-Tyrosine → 2 3,4-Dihydroxy-L-phenylalanine  (chloroplast)
   Genes: LOC125191982 or LOC125203810
2. S-adenosyl-L-methionine:(S)-scoclaurine 9-O-methyltransferase, EC 2.1.1.117
   S-Adenosylmethionine + (S)-Scoulerine → Adenosylhomocysteine + H+, proton + Isocorypalmine  (chloroplast)
   Genes: ndhD_GeneID:54111033_NADH
   Note: Evidence and GPR from Uniprot or BRENDA

MetaCyc:L-glutamate biosynthesis IV
1. L-glutamate:NAD+ oxidoreductase (transaminating), EC 1.4.1.14
   NADH + alpha-Ketoglutarate, 2-Oxoglutarate + Glutamine + H+, proton → NAD+ + 2 Glutamate  (chloroplast)
   Genes: lcl_NC_062967.1_prot_XP_047969628.1_6877 or lcl_NC_062967.1_prot_XP_047969897.1_1258 or lcl_NC_062967.1_prot_XP_047969898.1_1259 or lcl_NC_062967.1_prot_XP_047969899.1_1260 or lcl_NC_062967.1_prot_XP_047969900.1_1261

MetaCyc:ammonia assimilation cycle I
1. L-glutamate:NAD+ oxidoreductase (transaminating), EC 1.4.1.14
   NADH + alpha-Ketoglutarate, 2-Oxoglutarate + Glutamine + H+, proton → NAD+ + 2 Glutamate  (chloroplast)
   Genes: lcl_NC_062967.1_prot_XP_047969628.1_6877 or lcl_NC_062967.1_prot_XP_047969897.1_1258 or lcl_NC_062967.1_prot_XP_047969898.1_1259 or lcl_NC_062967.1_prot_XP_047969899.1_1260 or lcl_NC_062967.1_prot_XP_047969900.1_1261
2. Gln synthetase, EC 6.3.1.2
   Adenosine 5-triphosphate + Ammonia + Glutamate → Adenosine 5-diphosphate + Orthophosphate + Glutamine + H+, proton  (chloroplast)
   Genes: LOC125222952 or lcl_NC_062965.1_prot_XP_047955319.1_1778 or lcl_NC_062967.1_prot_XP_047968488.1_4141 or lcl_NC_062967.1_prot_XP_047970944.1_9348 or lcl_NC_062967.1_prot_XP_047970945.1_9347 or lcl_NC_062968.1_prot_XP_047981815.1_7925 or lcl_NC_062968.1_prot_XP_047981816.1_7926 or lcl_NC_062970.1_prot_XP_047950618.1_4275

MetaCyc:glutathione-peroxide redox reactions
1. glutathione:NADP+ oxidoreductase, EC 1.8.1.7
   NADPH + H+, proton + Glutathione disulfide → NADP+ + 2 Glutathione  (chloroplast)
   Genes: LOC125222248
2. glutathione:hydrogen-peroxide oxidoreductase, EC 1.11.1.9
   Hydrogen peroxide + 2 Glutathione → 2 H2O, water + Glutathione disulfide  (chloroplast)
   Genes: LOC125222798
   Note: Imported from aragem model, gpr from Uniprot

MetaCyc:UTP and CTP de novo biosynthesis
1. ATP:UMP phosphotransferase, EC 2.7.4.14, 2.7.4.22
   Adenosine 5-triphosphate + Uridine 5-phosphate ⇌ Adenosine 5-diphosphate + Uridine diphosphate  (chloroplast)
   Genes: LOC125219020
2. ATP:UDP phosphotransferase, EC 2.7.4.6
   Adenosine 5-triphosphate + Uridine diphosphate → Adenosine 5-diphosphate + Uridine triphosphate  (chloroplast)
   Genes: LOC125211145 or LOC125216662

MetaCyc:glycine degradation
1. L-serine ammonia-lyase, EC 4.3.1.19, 4.3.1.17
   Serine → Ammonia + Pyruvate  (chloroplast)
   Genes: LOC125201389

MetaCyc:ethanol degradation II
1. Acetate:CoA ligase (AMP-forming), EC 6.2.1.1
   Adenosine 5-triphosphate + CoA + Acetate → Diphosphate, Pyrophosphate + Adenosine 5-monophosphate + [FA0705] CoA 2:0 [Acetyl coenzyme A]  (chloroplast)
   Genes: lcl_NC_062965.1_prot_XP_047979740.1_6175

MetaCyc:L-glutamine degradation I
1. L-glutamine amidohydrolase, EC 1.4.7.1, 2.6.1.85, 6.3.4.2, 6.3.5.5
   H2O, water + Glutamine → Ammonia + Glutamate  (chloroplast)
   Genes: LOC125190754 or LOC125213241 or LOC125213411 or lcl_NC_062967.1_prot_XP_047969628.1_6877 or lcl_NC_062967.1_prot_XP_047969897.1_1258 or lcl_NC_062967.1_prot_XP_047969898.1_1259 or lcl_NC_062967.1_prot_XP_047969899.1_1260 or lcl_NC_062967.1_prot_XP_047969900.1_1261 or lcl_NC_062970.1_prot_XP_047951227.1_1432

MetaCyc:L-alanine biosynthesis II
1. L-alanine:2-oxoglutarate aminotransferase, EC 2.6.1.2
   alpha-Ketoglutarate, 2-Oxoglutarate + L-Alanine ⇌ Pyruvate + Glutamate  (chloroplast)
   Genes: lcl_NC_062966.1_prot_XP_047957601.1_4508 or lcl_NC_062966.1_prot_XP_047957602.1_4509 or lcl_NC_062966.1_prot_XP_047957603.1_4510 or lcl_NC_062966.1_prot_XP_047957604.1_4511 or lcl_NC_062966.1_prot_XP_047960064.1_128 or lcl_NC_062966.1_prot_XP_047962943.1_6090 or lcl_NC_062969.1_prot_XP_047938256.1_4573

MetaCyc:L-alanine degradation II (to D-lactate)
1. L-alanine:2-oxoglutarate aminotransferase, EC 2.6.1.2
   alpha-Ketoglutarate, 2-Oxoglutarate + L-Alanine ⇌ Pyruvate + Glutamate  (chloroplast)
   Genes: lcl_NC_062966.1_prot_XP_047957601.1_4508 or lcl_NC_062966.1_prot_XP_047957602.1_4509 or lcl_NC_062966.1_prot_XP_047957603.1_4510 or lcl_NC_062966.1_prot_XP_047957604.1_4511 or lcl_NC_062966.1_prot_XP_047960064.1_128 or lcl_NC_062966.1_prot_XP_047962943.1_6090 or lcl_NC_062969.1_prot_XP_047938256.1_4573
2. L-glutamate:NAD+ oxidoreductase (deaminating), EC 1.4.1.14, 1.4.1.2, 1.4.1.3
   H2O, water + NAD+ + Glutamate ⇌ NADH + Ammonia + alpha-Ketoglutarate, 2-Oxoglutarate + H+, proton  (chloroplast)
   Genes: lcl_NC_062967.1_prot_XP_047969628.1_6877 or lcl_NC_062967.1_prot_XP_047969897.1_1258 or lcl_NC_062967.1_prot_XP_047969898.1_1259 or lcl_NC_062967.1_prot_XP_047969899.1_1260 or lcl_NC_062967.1_prot_XP_047969900.1_1261
   Note: Imported from aragem model, gpr from Uniprot

MetaCyc:L-alanine degradation III
1. L-alanine:2-oxoglutarate aminotransferase, EC 2.6.1.2
   alpha-Ketoglutarate, 2-Oxoglutarate + L-Alanine ⇌ Pyruvate + Glutamate  (chloroplast)
   Genes: lcl_NC_062966.1_prot_XP_047957601.1_4508 or lcl_NC_062966.1_prot_XP_047957602.1_4509 or lcl_NC_062966.1_prot_XP_047957603.1_4510 or lcl_NC_062966.1_prot_XP_047957604.1_4511 or lcl_NC_062966.1_prot_XP_047960064.1_128 or lcl_NC_062966.1_prot_XP_047962943.1_6090 or lcl_NC_062969.1_prot_XP_047938256.1_4573

MetaCyc:reactive oxygen species degradation
1. superoxide:superoxide oxidoreductase, EC 1.15.1.1
   2 H+, proton + 2 Superoxide ⇌ O2, oxygen + Hydrogen peroxide  (chloroplast)
   Genes: LOC125190425 or LOC125215757
2. glutathione:hydrogen-peroxide oxidoreductase, EC 1.11.1.9
   Hydrogen peroxide + 2 Glutathione → 2 H2O, water + Glutathione disulfide  (chloroplast)
   Genes: LOC125222798
   Note: Imported from aragem model, gpr from Uniprot

MetaCyc:superoxide radicals degradation
1. superoxide:superoxide oxidoreductase, EC 1.15.1.1
   2 H+, proton + 2 Superoxide ⇌ O2, oxygen + Hydrogen peroxide  (chloroplast)
   Genes: LOC125190425 or LOC125215757

MetaCyc:malate-oxaloacetate shuttle I
1. (S)-malate:NAD+ oxidoreductase, EC 1.1.1.37
   NAD+ + Malate ⇌ NADH + Oxaloacetate + H+, proton  (chloroplast)
   Genes: LOC125208839 or LOC125212835

MetaCyc:malate-oxaloacetate shuttle II
1. (S)-malate:NAD+ oxidoreductase, EC 1.1.1.37
   NAD+ + Malate ⇌ NADH + Oxaloacetate + H+, proton  (chloroplast)
   Genes: LOC125208839 or LOC125212835
2. (S)-malate:NADP+ oxidoreductase, EC 1.1.1.82
   NADP+ + Malate ⇌ NADPH + Oxaloacetate + H+, proton  (chloroplast)
   Genes: LOC125217479 or lcl_NC_062965.1_prot_XP_047974976.1_3475

MetaCyc:L-aspartate biosynthesis
1. L-Aspartate:2-oxoglutarate aminotransferase, EC 2.6.1.1
   alpha-Ketoglutarate, 2-Oxoglutarate + Aspartate ⇌ Glutamate + Oxaloacetate  (chloroplast)
   Genes: LOC125213417 or LOC125215801 or lcl_NC_062967.1_prot_XP_047973310.1_284

MetaCyc:L-aspartate degradation I
1. L-Aspartate:2-oxoglutarate aminotransferase, EC 2.6.1.1
   alpha-Ketoglutarate, 2-Oxoglutarate + Aspartate ⇌ Glutamate + Oxaloacetate  (chloroplast)
   Genes: LOC125213417 or LOC125215801 or lcl_NC_062967.1_prot_XP_047973310.1_284

MetaCyc:L-homoserine biosynthesis
1. ATP:L-aspartate 4-phosphotransferase, EC 2.7.2.4
   Adenosine 5-triphosphate + Aspartate → Adenosine 5-diphosphate + Aspartyl-4-phosphate  (chloroplast)
   Genes: LOC125213304 or LOC125214511 or lcl_NC_062967.1_prot_XP_047971525.1_1497 or lcl_NC_062967.1_prot_XP_047971526.1_1498 or lcl_NC_062967.1_prot_XP_047971527.1_1496
2. L-Aspartate-4-semialdehyde:NADP+ oxidoreductase (phosphorylating), EC 1.2.1.11
   NADP+ + Orthophosphate + Aspartate 4-semialdehyde ⇌ NADPH + H+, proton + Aspartyl-4-phosphate  (chloroplast)
   Genes: LOC125213948 or LOC125222167

MetaCyc:CMP phosphorylation
1. ATP:CMP phosphotransferase, EC 2.7.4.14, 2.7.4.25
   Adenosine 5-triphosphate + Cytidine 5-monophosphate ⇌ Adenosine 5-diphosphate + CDP  (chloroplast)
   Note: Imported from aragem model, gpr from Uniprot
2. ATP:CDP phosphotransferase, EC 2.7.4.6
   Adenosine 5-triphosphate + CDP → Adenosine 5-diphosphate + Cytidine triphosphate  (chloroplast)
   Genes: LOC125211145 or LOC125216662

MetaCyc:L-cysteine biosynthesis I
1. acetyl-CoA:L-serine O-acetyltransferase, EC 2.3.1.30
   [FA0705] CoA 2:0 [Acetyl coenzyme A] + Serine → CoA + O-Acetyl-L-serine  (chloroplast)
   Genes: LOC125185501 or LOC125212543
2. O3-acetyl-L-serine:hydrogen-sulfide 2-amino-2-carboxyethyltransferase;, EC 2.5.1.47
   Hydrosulfide + O-Acetyl-L-serine → Acetate + Cysteine  (chloroplast)
   Genes: LOC125201426 or LOC125222370 or LOC125222839 or lcl_NC_062968.1_prot_XP_047980881.1_2728 or lcl_NC_062968.1_prot_XP_047980882.1_2729 or lcl_NC_062968.1_prot_XP_047981635.1_6172 or lcl_NC_062968.1_prot_XP_047981636.1_6173

MetaCyc:glycerol-3-phosphate shuttle
1. sn-Glycerol-3-phosphate:NAD+ 2-oxidoreductase, EC 1.1.1.8
   NADH + H+, proton + Dihydroxyacetone phosphate → NAD+ + sn-Glycerol 3-phosphate  (chloroplast)
   Genes: lcl_NC_062969.1_prot_XP_047939108.1_4881 or lcl_NC_062970.1_prot_XP_047950584.1_2716 or lcl_NC_062970.1_prot_XP_047950585.1_2717

MetaCyc:glutathione biosynthesis
1. L-glutamate:L-cysteine gamma-ligase (ADP-forming), EC 6.3.2.2
   Adenosine 5-triphosphate + Glutamate + Cysteine → Adenosine 5-diphosphate + Orthophosphate + gamma-L-Glutamyl-L-cysteine  (chloroplast)
   Genes: LOC125189142 or LOC125215092
2. gamma-L-glutamyl-L-cysteine:glycine ligase (ADP-forming), EC 6.3.2.3
   Adenosine 5-triphosphate + Glycine + gamma-L-Glutamyl-L-cysteine → Adenosine 5-diphosphate + Orthophosphate + Glutathione + 2 H+, proton  (chloroplast)
   Note: Imported from aragem model, gpr from Uniprot

MetaCyc:beta-alanine biosynthesis II
1. 3-hydroxypropanoate:NAD+ oxidoreductase, EC 1.1.1.59
   NAD+ + 3-Hydroxypropanoate ⇌ NADH + H+, proton + 3-Oxopropanoate  (chloroplast)
   Note: Evidence and GPR from Uniprot or BRENDA
2. Propanoate:CoA ligase (AMP-forming), EC 6.2.1.1
   Adenosine 5-triphosphate + CoA + 4 H+, proton + Propanoate → Diphosphate, Pyrophosphate + Adenosine 5-monophosphate + Propanoyl-CoA  (chloroplast)
   Genes: lcl_NC_062965.1_prot_XP_047979740.1_6175

MetaCyc:adenosine deoxyribonucleotides de novo biosynthesis I
1. ATP:dADP phosphotransferase, EC 2.7.4.6
   Adenosine 5-triphosphate + dADP → Adenosine 5-diphosphate + dATP  (chloroplast)
   Genes: LOC125211145 or LOC125216662

MetaCyc:photosynthesis light reactions I (plastocyanin)
1. Ferredoxin:NADP+ oxidoreductase, EC 1.18.1.2
   NADP+ + H+, proton + 2 Reduced ferredoxin ⇌ NADPH + 2 Oxidized ferredoxin  (chloroplast)
   Genes: At1g20020 and lcl_NC_062965.1_prot_XP_047977021.1_1822

MetaCyc:homocysteine and cysteine interconversion
1. L-cystathionine L-homocysteine-lyase (deaminating; pyruvate-forming), EC 4.4.1.13
   H2O, water + Cystathionine → Ammonia + Pyruvate + Homocysteine  (chloroplast)
   Genes: lcl_NC_062967.1_prot_XP_047969964.1_9011
2. L-serine hydro-lyase (adding homocysteine; L-cystathionine-forming), EC 4.2.1.22
   Serine + Homocysteine ⇌ H2O, water + Cystathionine  (chloroplast)
   Genes: lcl_NC_062965.1_prot_XP_047955430.1_4871 or lcl_NC_062968.1_prot_XP_047980881.1_2728 or lcl_NC_062968.1_prot_XP_047980882.1_2729 or lcl_NC_062968.1_prot_XP_047981633.1_6171 or lcl_NC_062968.1_prot_XP_047981635.1_6172 or lcl_NC_062968.1_prot_XP_047981636.1_6173
   Note: Evidence and GPR from Uniprot or BRENDA

MetaCyc:L-phenylalanine biosynthesis III (cytosolic, plants)
1. prephenate hydro-lyase (decarboxylating; phenylpyruvate-forming), EC 4.2.1.91, 4.2.1.51
   H+, proton + Prephenate ⇌ H2O, water + CO2, carbon dioxide + Phenylpyruvate  (chloroplast)
   Genes: LOC125196937 or LOC125210805 or LOC125215577

MetaCyc:L-citrulline degradation
1. ATP:carbamate phosphotransferase, EC 6.3.5.5
   Adenosine 5-triphosphate + Carbamate ⇌ Adenosine 5-diphosphate + H+, proton + Carbamoyl phosphate  (chloroplast)
   Genes: LOC125190754 or lcl_NC_062968.1_prot_XP_047975028.1_3039 or lcl_NC_062968.1_prot_XP_047979189.1_1509
2. Carbamoyl-phosphate:L-ornithine carbamoyltransferase, EC 2.1.3.3
   L-Ornithine + Carbamoyl phosphate ⇌ Orthophosphate + L-Citrulline  (chloroplast)
   Genes: LOC125186235 or LOC125195687 or lcl_NC_062969.1_prot_XP_047941002.1_646

MetaCyc:L-threonine biosynthesis
1. H-Ser kinase, EC 2.7.1.39
   Adenosine 5-triphosphate + Homoserine → Adenosine 5-diphosphate + H+, proton + O-Phosphohomoserine  (chloroplast)
   Genes: LOC125195653 or LOC125212206
2. O-phospho-L-homoserine phosphate-lyase (adding water;L-threonine-forming), EC 4.2.3.1
   H2O, water + O-Phosphohomoserine → Orthophosphate + L-Threonine  (chloroplast)
   Genes: LOC125196193 or LOC125205741 or lcl_NC_062966.1_prot_XP_047960788.1_3549

MetaCyc:3-dehydroquinate biosynthesis I
1. Phosphoenolpyruvate:D-erythrose-4-phosphate C-(1-carboxyvinyl)transferase (phosphate hydrolysing, 2-carboxy-2-oxoethyl-forming), EC 2.5.1.54
   H2O, water + Phosphoenolpyruvate + Erythrose 4-phosphate ⇌ Orthophosphate + 3-Deoxy-D-arabino-heptulosonate-7-phosphate  (chloroplast)
   Genes: LOC125200762 or LOC125213183 or LOC125213467 or lcl_NC_062965.1_prot_XP_047954479.1_5499 or lcl_NC_062967.1_prot_XP_047969535.1_1975 or lcl_NC_062967.1_prot_XP_047969986.1_2807
2. 2-Dehydro-3-deoxy-D-arabino-heptonate 7-phosphate phosphate-lyase (cyclyzing), EC 4.2.3.4
   3-Deoxy-D-arabino-heptulosonate-7-phosphate → Orthophosphate + 3-Dehydroquinate  (chloroplast)
   Genes: LOC125223149 or lcl_NC_062965.1_prot_XP_047982114.1_1835

MetaCyc:GDP-mannose biosynthesis
1. alpha-D-Glucose 6-phosphate ketol-isomerase, EC 5.3.1.9
   alpha-D-Glucose 6-phosphate ⇌ D-Fructose 6-phosphate  (chloroplast)
   Genes: lcl_NC_062966.1_prot_XP_047961992.1_4663
2. D-mannose-6-phosphate aldose-ketose-isomerase, EC 5.3.1.8
   2 H+, proton + D-Mannose 6-phosphate → D-Fructose 6-phosphate  (chloroplast)
   Genes: Potri.004G099100 or Potri.017G115500
   Note: Evidence and GPR from Uniprot or BRENDA

MetaCyc:sucrose degradation III (sucrose invertase)
1. alpha-D-Glucose 6-phosphate ketol-isomerase, EC 5.3.1.9
   alpha-D-Glucose 6-phosphate ⇌ D-Fructose 6-phosphate  (chloroplast)
   Genes: lcl_NC_062966.1_prot_XP_047961992.1_4663
2. ATP:D-fructose 6-phosphotransferase, EC 2.7.1.1, 2.7.1.4
   Adenosine 5-triphosphate + H+, proton + beta-D-Fructose ⇌ Adenosine 5-diphosphate + D-Fructose 6-phosphate  (chloroplast)
   Genes: LOC125202517 or lcl_NC_062965.1_prot_XP_047956879.1_1996

MetaCyc:gallate biosynthesis
1. 3-dehydroquinate hydro-lyase, EC 4.2.1.10
   3-Dehydroquinate ⇌ H2O, water + 3-Dehydroshikimate  (chloroplast)

MetaCyc:L-Ndelta-acetylornithine biosynthesis
1. (spontaneous)
   L-glutamic ⇌ H2O, water + H+, proton + (S)-1-pyrroline-5-carboxylate  (chloroplast)
2. L-ornithine:2-oxo-acid aminotransferase, EC 2.6.1.13
   alpha-Ketoglutarate, 2-Oxoglutarate + L-Ornithine + H+, proton ⇌ Glutamate + L-glutamic  (chloroplast)
   Note: Evidence and GPR from Uniprot or BRENDA

MetaCyc:L-arginine degradation VI (arginase 2 pathway)
1. (spontaneous)
   L-glutamic ⇌ H2O, water + H+, proton + (S)-1-pyrroline-5-carboxylate  (chloroplast)
2. L-ornithine:2-oxo-acid aminotransferase, EC 2.6.1.13
   alpha-Ketoglutarate, 2-Oxoglutarate + L-Ornithine + H+, proton ⇌ Glutamate + L-glutamic  (chloroplast)
   Note: Evidence and GPR from Uniprot or BRENDA

MetaCyc:L-proline biosynthesis I (from L-glutamate)
1. (spontaneous)
   L-glutamic ⇌ H2O, water + H+, proton + (S)-1-pyrroline-5-carboxylate  (chloroplast)

MetaCyc:L-proline biosynthesis III (from L-ornithine)
1. (spontaneous)
   L-glutamic ⇌ H2O, water + H+, proton + (S)-1-pyrroline-5-carboxylate  (chloroplast)
2. L-ornithine:2-oxo-acid aminotransferase, EC 2.6.1.13
   alpha-Ketoglutarate, 2-Oxoglutarate + L-Ornithine + H+, proton ⇌ Glutamate + L-glutamic  (chloroplast)
   Note: Evidence and GPR from Uniprot or BRENDA

MetaCyc:L-proline degradation I
1. (spontaneous)
   L-glutamic ⇌ H2O, water + H+, proton + (S)-1-pyrroline-5-carboxylate  (chloroplast)

MetaCyc:beta-carotene biosynthesis
1. carotenoid beta-end group lyase (decyclizing), EC 5.5.1.19
   Lycopene → gamma-carotene  (chloroplast)
   Genes: LOC125218309 or lcl_NC_062969.1_prot_XP_047939068.1_2972
2. carotenoid beta-end group lyase (decyclizing), EC 5.5.1.19
   gamma-carotene → beta-Carotene  (chloroplast)
   Genes: LOC125218309 or lcl_NC_062969.1_prot_XP_047939068.1_2972

MetaCyc:L-methionine biosynthesis II
1. 5-Methyltetrahydropteroyltri-L-glutamate:L-homocysteine S-methyltransferase, EC 2.1.1.14
   Homocysteine + 5-Methyltetrahydropteroyltri-L-glutamate → L-Methionine + Tetrahydropteroyltri-L-glutamate  (chloroplast)
   Genes: LOC125222933
2. H-Ser kinase, EC 2.7.1.39
   Adenosine 5-triphosphate + Homoserine → Adenosine 5-diphosphate + H+, proton + O-Phosphohomoserine  (chloroplast)
   Genes: LOC125195653 or LOC125212206

MetaCyc:S-adenosyl-L-methionine salvage II
1. S-adenosyl-L-homocysteine hydrolase, EC 3.13.2.1
   H2O, water + Adenosylhomocysteine → Homocysteine + Adenosine  (chloroplast)
   Genes: Potri.001G320500 or Potri.017G059400
   Note: Evidence and GPR from Uniprot or BRENDA
2. 5-Methyltetrahydropteroyltri-L-glutamate:L-homocysteine S-methyltransferase, EC 2.1.1.14
   Homocysteine + 5-Methyltetrahydropteroyltri-L-glutamate → L-Methionine + Tetrahydropteroyltri-L-glutamate  (chloroplast)
   Genes: LOC125222933

MetaCyc:violaxanthin, antheraxanthin and zeaxanthin interconversion
1. zeaxanthin,NADH:oxygen oxidoreductase, EC 1.14.15.21
   O2, oxygen + 2 H+, proton + 2 Reduced ferredoxin + Zeaxanthin → H2O, water + 2 Oxidized ferredoxin + Antheraxanthin  (chloroplast)
   Genes: LOC125200678 or LOC125212885
2. zeaxanthin,NADH:oxygen oxidoreductase, EC 1.14.15.21
   O2, oxygen + 2 H+, proton + 2 Reduced ferredoxin + Antheraxanthin → H2O, water + 2 Oxidized ferredoxin + Violaxanthin  (chloroplast)
   Genes: LOC125200678 or LOC125212885

MetaCyc:neoxanthin biosynthesis
1. violaxanthin-neoxanthin isomerase (epoxide-opening), EC 5.3.99.9
   Violaxanthin ⇌ neoxanthin  (chloroplast)
2. rxn04758, EC 1.14.15.24
   neoxanthin ⇌ 9'-cis-Neoxanthin  (chloroplast)
   Genes: lcl_NC_062966.1_prot_XP_047958332.1_2366 or lcl_NC_062967.1_prot_XP_047973138.1_5491 or lcl_NC_062967.1_prot_XP_047973807.1_966

MetaCyc:abscisic acid biosynthesis
1. 9'-cis-Neoxanthin:9-cis-epoxycarotenoid dioxygenase, EC 1.13.11.51
   O2, oxygen + 9'-cis-Neoxanthin ⇌ Xanthoxin + C25-Allenic-apo-aldehyde  (chloroplast)
   Genes: LOC125192637 or LOC125208296 or LOC125214306

MetaCyc:zeaxanthin biosynthesis
1. beta-carotene,reduced ferredoxin [iron-sulfur] cluster:oxygen 3-oxidoreductase, EC 1.14.15.24
   O2, oxygen + 2 H+, proton + 2 Reduced ferredoxin + beta-Carotene → H2O, water + 2 Oxidized ferredoxin + beta-Cryptoxanthin  (chloroplast)
   Genes: lcl_NC_062966.1_prot_XP_047958332.1_2366 or lcl_NC_062967.1_prot_XP_047973138.1_5491 or lcl_NC_062967.1_prot_XP_047973807.1_966
2. beta-cryptoxanthin,reduced ferredoxin [iron-sulfur] cluster:oxygen 3-oxidoreductase, EC 1.14.15.24
   O2, oxygen + 2 H+, proton + 2 Reduced ferredoxin + beta-Cryptoxanthin → H2O, water + 2 Oxidized ferredoxin + Zeaxanthin  (chloroplast)
   Genes: lcl_NC_062966.1_prot_XP_047958332.1_2366 or lcl_NC_062967.1_prot_XP_047973138.1_5491 or lcl_NC_062967.1_prot_XP_047973807.1_966

MetaCyc:GDP-alpha-D-glucose biosynthesis
1. Phosphoglucomutase, EC 5.4.2.2
   beta-D-glucose 6-phosphate ⇌ Glucose 1-phosphate  (chloroplast)
   Genes: LOC125214301 or lcl_NC_062967.1_prot_XP_047971213.1_5424 or lcl_NC_062967.1_prot_XP_047971214.1_5425 or lcl_NC_062967.1_prot_XP_047971386.1_8127 or lcl_NC_062967.1_prot_XP_047971387.1_8128 or lcl_NC_062968.1_prot_XP_047982514.1_937 or lcl_NC_062968.1_prot_XP_047982515.1_938 or lcl_NC_062968.1_prot_XP_047982516.1_939
2. alpha-D-glucose 1,6-phosphomutase, EC 5.4.2.2
   2 H+, proton + Glucose 1-phosphate ⇌ D-Glucose 6-phosphate  (chloroplast)
   Genes: LOC125214301 or lcl_NC_062967.1_prot_XP_047971213.1_5424 or lcl_NC_062967.1_prot_XP_047971214.1_5425

MetaCyc:UDP-alpha-D-glucose biosynthesis
1. Phosphoglucomutase, EC 5.4.2.2
   beta-D-glucose 6-phosphate ⇌ Glucose 1-phosphate  (chloroplast)
   Genes: LOC125214301 or lcl_NC_062967.1_prot_XP_047971213.1_5424 or lcl_NC_062967.1_prot_XP_047971214.1_5425 or lcl_NC_062967.1_prot_XP_047971386.1_8127 or lcl_NC_062967.1_prot_XP_047971387.1_8128 or lcl_NC_062968.1_prot_XP_047982514.1_937 or lcl_NC_062968.1_prot_XP_047982515.1_938 or lcl_NC_062968.1_prot_XP_047982516.1_939
2. alpha-D-glucose 1,6-phosphomutase, EC 5.4.2.2
   2 H+, proton + Glucose 1-phosphate ⇌ D-Glucose 6-phosphate  (chloroplast)
   Genes: LOC125214301 or lcl_NC_062967.1_prot_XP_047971213.1_5424 or lcl_NC_062967.1_prot_XP_047971214.1_5425

MetaCyc:ascorbate glutathione cycle
1. L-ascorbate peroxidase, EC 1.11.1.11
   Hydrogen peroxide + 2 Ascorbate → 2 H2O, water + 2 Monodehydroascorbate  (chloroplast)
   Genes: LOC125207187 or lcl_NC_062966.1_prot_XP_047962382.1_3792

MetaCyc:CO2 fixation into oxaloacetate (anaplerotic)
1. carbonate hydro-lyase (carbon-dioxide-forming), EC 4.2.1.1
   H+, proton + Bicarbonate ⇌ H2O, water + CO2, carbon dioxide  (chloroplast)
   Genes: LOC125200540 or LOC125205695

MetaCyc:cyanate degradation
1. carbonate hydro-lyase (carbon-dioxide-forming), EC 4.2.1.1
   H+, proton + Bicarbonate ⇌ H2O, water + CO2, carbon dioxide  (chloroplast)
   Genes: LOC125200540 or LOC125205695
2. carbamate hydro-lyase;, EC 4.2.1.104
   H+, proton + Bicarbonate + Cyanate → CO2, carbon dioxide + Carbamate  (chloroplast)
   Genes: Potri.010G068200
   Note: Evidence and GPR from Uniprot or BRENDA

MetaCyc:assimilatory sulfate reduction IV
1. ATP sulfurylase, EC 2.7.7.4
   Adenosine 5-triphosphate + Sulfate + H+, proton → Diphosphate, Pyrophosphate + Adenosine 5-phosphosulfate  (chloroplast)
   Genes: LOC125194414 or LOC125202787 or lcl_NC_062965.1_prot_XP_047957205.1_786 or lcl_NC_062970.1_prot_XP_047948567.1_5518
2. SO3 reductase, EC 1.8.7.1
   7 H+, proton + Sulfite + 6 Reduced ferredoxin → 3 H2O, water + 6 Oxidized ferredoxin + Hydrosulfide  (chloroplast)
   Genes: LOC125214376 or LOC125224052 or lcl_NC_062967.1_prot_XP_047971333.1_1107 or lcl_NC_062968.1_prot_XP_047983350.1_5986

MetaCyc:sulfate activation for sulfonation
1. ATP sulfurylase, EC 2.7.7.4
   Adenosine 5-triphosphate + Sulfate + H+, proton → Diphosphate, Pyrophosphate + Adenosine 5-phosphosulfate  (chloroplast)
   Genes: LOC125194414 or LOC125202787 or lcl_NC_062965.1_prot_XP_047957205.1_786 or lcl_NC_062970.1_prot_XP_047948567.1_5518

UMP synthesis
1. CBP synthase, EC 6.3.5.5
   H2O, water + 2 Adenosine 5-triphosphate + Glutamine + Bicarbonate → 2 Adenosine 5-diphosphate + Orthophosphate + Glutamate + 2 H+, proton + Carbamoyl phosphate  (chloroplast)
   Genes: (lcl_NC_062968.1_prot_XP_047975028.1_3039 or lcl_NC_062968.1_prot_XP_047979189.1_1509) and At3g27740

MetaCyc:L-glutamine biosynthesis I
1. Gln synthetase, EC 6.3.1.2
   Adenosine 5-triphosphate + Ammonia + Glutamate → Adenosine 5-diphosphate + Orthophosphate + Glutamine + H+, proton  (chloroplast)
   Genes: LOC125222952 or lcl_NC_062965.1_prot_XP_047955319.1_1778 or lcl_NC_062967.1_prot_XP_047968488.1_4141 or lcl_NC_062967.1_prot_XP_047970944.1_9348 or lcl_NC_062967.1_prot_XP_047970945.1_9347 or lcl_NC_062968.1_prot_XP_047981815.1_7925 or lcl_NC_062968.1_prot_XP_047981816.1_7926 or lcl_NC_062970.1_prot_XP_047950618.1_4275

glutamine synthesis
1. Gln synthetase, EC 6.3.1.2
   Adenosine 5-triphosphate + Ammonia + Glutamate → Adenosine 5-diphosphate + Orthophosphate + Glutamine + H+, proton  (chloroplast)
   Genes: LOC125222952 or lcl_NC_062965.1_prot_XP_047955319.1_1778 or lcl_NC_062967.1_prot_XP_047968488.1_4141 or lcl_NC_062967.1_prot_XP_047970944.1_9348 or lcl_NC_062967.1_prot_XP_047970945.1_9347 or lcl_NC_062968.1_prot_XP_047981815.1_7925 or lcl_NC_062968.1_prot_XP_047981816.1_7926 or lcl_NC_062970.1_prot_XP_047950618.1_4275

THF recycling
1. For dehydrogenase, EC 1.2.1.2
   NADH + CO2, carbon dioxide ⇌ NAD+ + Formate  (chloroplast)
   Genes: lcl_NC_062965.1_prot_XP_047953245.1_2139
2. For-THF ligase, EC 6.3.4.3
   Adenosine 5-triphosphate + Formate + 5,6,7,8-Tetrahydrofolate → Adenosine 5-diphosphate + Orthophosphate + 10-Formyltetrahydrofolate  (chloroplast)
   Genes: lcl_NC_062967.1_prot_XP_047969947.1_5962

MetaCyc:NADP biosynthesis
1. NAD kinase, EC 2.7.1.23
   Adenosine 5-triphosphate + NAD+ → NADP+ + Adenosine 5-diphosphate + H+, proton  (chloroplast)
   Genes: LOC125218629

NADP synthesis
1. NAD kinase, EC 2.7.1.23
   Adenosine 5-triphosphate + NAD+ → NADP+ + Adenosine 5-diphosphate + H+, proton  (chloroplast)
   Genes: LOC125218629

MetaCyc:nitrate reduction II (assimilatory)
1. Fd-NO2 reductase, EC 1.7.7.1
   8 H+, proton + Nitrite + 6 Reduced ferredoxin → 2 H2O, water + Ammonia + 6 Oxidized ferredoxin  (chloroplast)
   Genes: LOC125220205

nitrate assimilation
1. Fd-NO2 reductase, EC 1.7.7.1
   8 H+, proton + Nitrite + 6 Reduced ferredoxin → 2 H2O, water + Ammonia + 6 Oxidized ferredoxin  (chloroplast)
   Genes: LOC125220205

pyrophosphate recycling
1. inorganic PPiase, EC 3.6.1.1
   H2O, water + Diphosphate, Pyrophosphate → 2 Orthophosphate + H+, proton  (chloroplast)
   Genes: lcl_NC_062970.1_prot_XP_047946715.1_2344

NAD synthesis
1. Quinolinate synthase, EC 2.5.1.72
   Dihydroxyacetone phosphate + iminoaspartate → 2 H2O, water + Orthophosphate + H+, proton + quinolinate  (chloroplast)
2. quinolinic acid phosphoribosyltransferase, EC 2.4.2.19
   2 H+, proton + 5-Phosphoribosyl 1-pyrophosphate + quinolinate → CO2, carbon dioxide + Diphosphate, Pyrophosphate + Nicotinic acid ribonucleotide  (chloroplast)

PRPP synthesis
1. R5P diphosphokinase, EC 2.7.6.1
   Adenosine 5-triphosphate + D-Ribose 5-phosphate → Adenosine 5-monophosphate + H+, proton + 5-Phosphoribosyl 1-pyrophosphate  (chloroplast)
   Genes: LOC125192322 or LOC125201839 or LOC125208899 or LOC125217787 or lcl_NC_062965.1_prot_XP_047956062.1_890 or lcl_NC_062965.1_prot_XP_047956070.1_889 or lcl_NC_062967.1_prot_XP_047964371.1_8447 or lcl_NC_062967.1_prot_XP_047964372.1_8448 or lcl_NC_062967.1_prot_XP_047964373.1_8450 or lcl_NC_062967.1_prot_XP_047964374.1_8451 or lcl_NC_062967.1_prot_XP_047964375.1_8452 or lcl_NC_062967.1_prot_XP_047964376.1_8453 or lcl_NC_062967.1_prot_XP_047964377.1_8449 or lcl_NC_062970.1_prot_XP_047945821.1_5176